A KEGG organism pathway
Organism: Streptococcus suis SC070731 (serotype 2) (Prokaryotes > Bacteria > Bacilli > Streptococcus)
Derived from the reference map by orthology, which does not show that the pathway is active here.

## Genes
- NJAUSS_0693: N-acetyl-beta-hexosaminidase [K12373; EC 3.2.1.52]
- NJAUSS_1765: glycosyl hydrolase-related protein [K12373; EC 3.2.1.52]
- NJAUSS_1767: Putative mannosylglycerate hydrolase [K01191; EC 3.2.1.24]

This pathway is Other glycan degradation - Streptococcus suis SC070731 (serotype 2).
KEGG pathway ssus00511
Class: Metabolism > Glycan biosynthesis and metabolism
